Lactobacillus plantarum strain Nizo1837 (Tjmoutinho/Lactobacillus): Exchange and demand reactions
Organism: Lactiplantibacillus plantarum
101 reactions.

Boundary reactions, extracellular, both ways: H+; L-methionine R-oxide; Pb; Glycine; L-alanylglycine; ala-L-Thr-L; ala-L-glu-L; Salicin; Cd2+; GLUM; D-Fructose; Glycerol-3-phosphate; H2O; L-Glutamate; Na+; Cu2+; L-Arabinose; D-Mannitol; Cys-Gly; GLCN; NH3; Fe2+; Maltose; Glycerol; Gly-Met; Phosphate; L-Methionine; Choline sulfate; Zn2+; Choline; ala-L-asp-L; Sucrose; Dulcose; Gly-Phe; D-Serine; L-Serine; Xylose; Ferrichrome; D-Methionine; N-Acetyl-D-glucosamine; Butyro-betaine; Gly-Cys; Ursin; XAN; Gly-Gln; Allantoin; Riboflavin; Sorbitol; D-Alanine; Galactose; L-Malate; 2-Oxoglutarate; Cytosine; Mg; D-Mannose; Thiamin; L-Lactate; L-Lysine; BET; Gly-Tyr; fe3; Mn2+; Co2+; ARSENOBETAINE; L-Methionine S-oxide; Hg2+; Ala-Leu; gly-asp-L; D-Glucose; TRHL; D-Ribose; HYXN; crotonobetaine; gly-pro-L; Gly-Leu; BIOT; O2; gly-glu-L; Ala-Gln; Uracil; L-Glutamine; met-L-ala-L; gly-asn-L; K+; Ala-His; CELB; CO2; Heme; L-Valine; L-Isoleucine; Sulfate; Cl-; Spermidine; ocdca; Ca2+; Lanosterol; Menaquinone 7; Folate; PAN; Nicotinamide ribonucleotide.
Boundary reactions, cytosol, both ways: Biomass.